N_pharaonis (ankueken/network_reduction_by_balanced_complexes): Terpenoid backbone biosynthesis
Organism: an organism or community that the file does not name
7 reactions.
The model file names no subsystems; reactions are grouped by the subsystem or pathway that their identifiers have in BiGG, VMH, KEGG or MetaCyc, so a group may be only a fragment of its pathway.

1. (R)-Mevalonate:NADP+ oxidoreductase (CoA acylating) (R02082)
   2 NADPH + HMG-CoA + 2 H+ -> CoA + Mevalonic acid + 2 NADP  (intracellular)

2. ATP:(R)-mevalonate 5-phosphotransferase (R02245)
   Mevalonic acid + ATP -> ADP + 5-phosphomevalonate + H+  (intracellular)

3. Dimethylallyl-diphosphate:isopentenyl-diphosphate (R01658)
   DMAPP + Isopentenyldiphosphate -> PPi + Geranyldiphosphate + H+  (intracellular)

4. Geranyl-diphosphate:isopentenyl-diphosphate geranyltrans-transferase (R02003)
   Isopentenyldiphosphate + Geranyldiphosphate -> PPi + Farnesyldiphosphate + H+  (intracellular)

5. trans,trans-Farnesyl-diphosphate:isopentenyl-diphosphate (R02061)
   Isopentenyldiphosphate + Farnesyldiphosphate -> PPi + Geranylgeranyl diphosphate + H+  (intracellular)

6. Isopentenyl-diphosphate delta3-delta2-isomerase (R01123_f)
   Isopentenyldiphosphate -> DMAPP  (intracellular)

7. Isopentenyl-diphosphate delta3-delta2-isomerase (R01123_b)
   DMAPP -> Isopentenyldiphosphate  (intracellular)